Pantothenate and CoA biosynthesis in Lactiplantibacillus plantarum
Subsystem of Lactobacillus plantarum strain Lp1612 (Tjmoutinho/Lactobacillus), a genome-scale metabolic model of Lactiplantibacillus plantarum. It holds 11 reactions and 7 genes.
The model file names no subsystems; reactions are grouped by the subsystem or pathway that their identifiers have in BiGG, VMH, KEGG or MetaCyc, so a group may be only a fragment of its pathway.

reaction | equation | compartment | EC | gene rule | PMID
rxn12510_c: ATP:pantothenate 4'-phosphotransferase | ATP + PAN <-> ADP + H+ + 4-phosphopantothenate | cytosol | 2.7.1.33 | 1590_._181_._peg_._1865 or 1590_._181_._peg_._1865 | -
rxn09177_c: (R)-4'-Phosphopantothenate:L-cysteine ligase | CTP + L-Cysteine + 4-phosphopantothenate -> PPi + CMP + 2 H+ + (R)-4'-Phosphopantothenoyl-L-cysteine | cytosol | 6.3.2.5 | 1590_._181_._peg_._1554 | -
rxn03047_c: ATP:pantothenate 4'-phosphotransferase | ATP + N-Pantothenoylcysteine <-> ADP + H+ + (R)-4'-Phosphopantothenoyl-L-cysteine | cytosol | 2.7.1.33 | 1590_._181_._peg_._1865 | -
rxn02341_c: N-[(R)-4'-Phosphopantothenoyl]-L-cysteine carboxy-lyase | H+ + (R)-4'-Phosphopantothenoyl-L-cysteine -> CO2 + Phosphopantetheine | cytosol | 4.1.1.36 | 1590_._181_._peg_._1554 and 1590_._181_._peg_._1554 | -
rxn02175_c: ATP:pantetheine-4'-phosphate adenylyltransferase | ATP + Phosphopantetheine <-> PPi + Dephospho-CoA | cytosol | 2.7.7.3 | 1590_._181_._peg_._2446 | -
rxn00100_c: ATP:dephospho-CoA 3'-phosphotransferase | ATP + Dephospho-CoA -> ADP + CoA + H+ | cytosol | 2.7.1.24 | 1590_._181_._peg_._1648 | -
rxn02128_c: ATP:pantothenate 4'-phosphotransferase | ATP + Pantetheine <-> ADP + H+ + Phosphopantetheine | cytosol | 2.7.1.33, 2.7.1.34 | 1590_._181_._peg_._1865 | -
rxn12512_c: (R)-4'-Phosphopantothenate:L-cysteine ligase | ATP + L-Cysteine + 4-phosphopantothenate -> PPi + AMP + 2 H+ + (R)-4'-Phosphopantothenoyl-L-cysteine | cytosol | 6.3.2.5, 6.3.2.51 | 1590_._181_._peg_._1554 | -
rxn01790_c: (R)-Pantoate:NADP+ 2-oxidoreductase | NADP + Pantoate <-> NADPH + H+ + 2-Dehydropantoate | cytosol | 1.1.1.169 | (1590_._181_._peg_._2142 or 1590_._181_._peg_._2347) or (1590_._181_._peg_._2142 or 1590_._181_._peg_._2347) | -
rxn00912_c: 5,10-Methylenetetrahydrofolate:3-methyl-2-oxobutanoate hydroxymethyltransferase | H2O + 3-Methyl-2-oxobutanoate + 5-10-Methylenetetrahydrofolate <-> Tetrahydrofolate + 2-Dehydropantoate | cytosol | 2.1.2.11 | 1590_._181_._peg_._2286 | -
rxn06023_c: CoA:apo-[acyl-carrier-protein] pantetheinephosphotransferase | CoA + apo-ACP -> Adenosine 3-5-bisphosphate + ACP | cytosol | 2.7.8.-, 2.7.8.7 | - | -